A KEGG organism pathway
Organism: Sphingobium chlorophenolicum (Prokaryotes > Bacteria > Alphaproteobacteria > Sphingobium)
Projected from a reference pathway through KEGG orthologs, so not all of it need apply to this organism.

## Reaction sequence 1
Step 1: Sulfate => Adenylyl sulfate. ATP + Sulfate <=> Diphosphate + Adenylyl sulfate (R00529, EC 2.7.7.4). Catalysed by bifunctional enzyme CysN/CysC: Sphch_3380; sulfate adenylyltransferase subunit 2: Sphch_3381.
Step 2: Adenylyl sulfate => 3'-Phosphoadenylyl sulfate. ATP + Adenylyl sulfate <=> ADP + 3'-Phosphoadenylyl sulfate (R00509, EC 2.7.1.25). Catalysed by bifunctional enzyme CysN/CysC: Sphch_3380.
Step 3: 3'-Phosphoadenylyl sulfate => Sulfite. Thioredoxin + 3'-Phosphoadenylyl sulfate <=> Thioredoxin disulfide + Sulfite + Adenosine 3',5'-bisphosphate (R02021, EC 1.8.4.8). Catalysed by phosphoadenosine phosphosulfate reductase: Sphch_0275.
Step 4: Sulfite => Hydrogen sulfide. Hydrogen sulfide + 3 NADP+ + 3 H2O <=> Sulfite + 3 NADPH + 3 H+ (R00858, EC 1.8.1.2). Catalysed by sulfite reductase (NADPH) hemoprotein beta-component: Sphch_0277.

## Further reactions
  Hydrogen sulfide => L-Cysteine. O-Acetyl-L-serine + Hydrogen sulfide <=> L-Cysteine + Acetate (R00897, EC 2.5.1.47). Catalysed by cysteine synthase: Sphch_1435, Sphch_3515.

The pathway described above: Sulfur cycle - Sphingobium chlorophenolicum
KEGG pathway sch01320
Class: Pathway map

Sulfur is one of the six most common chemical elements CHNOPS that constitute living organisms. This map shows a biogeochemical cycle of sulfur compounds and how different microorganisms are responsible for chemical transformations under different environments including atmospheric, hydrospheric and lithospheric environments. Details of chemical reactions and responsible enzymes are shown in map00920 for Sulfur metabolism. Here chemical transformations are represented by KEGG modules, including sulfur reduction from elemental sulfur to hydrogen sulfide by sulfur-reducing bacteria and archaea, sulfide oxidation from hydrogen sulfide to elemental sulfur by sulfur-oxidizing phototrophs, sulfur oxidataion from thiosulfate to sulfate by sulfur-oxidizing chemotrophs, dissimilatory sulfate reduction by sulfate-reducing bacteria and archaea, and assimilatory sulfate reduction by both prokaryotes and eukaryotes excluding animals.

## Modules complete in this genome
  Cysteine biosynthesis, serine => cysteine (M00021)
